Pathway: Fructose and mannose metabolism - Streptomyces sp. HU2014
KEGG pathway sthu00051
Organism: Streptomyces sp. HU2014 (Prokaryotes > Bacteria > Actinomycetota > Streptomyces)
The steps and any description are KEGG's general ones. This genome's genes are matched to them by orthology.
Only part of this genome's gene assignments is listed here.
Class: Metabolism > Carbohydrate metabolism

Reactions
  D-Mannose 1-phosphate => GDP-mannose. GTP + D-Mannose 1-phosphate <=> Diphosphate + GDP-mannose (R00885, EC 2.7.7.13). Catalysed by mannose-1-phosphate guanylyltransferase: M1P56_02890.
  D-Fructose => D-Fructose 6-phosphate. ATP + D-Fructose <=> ADP + D-Fructose 6-phosphate (R00760, EC 2.7.1.4). Catalysed by fructokinase: M1P56_07275.
  D-Fructose 6-phosphate => D-Fructose 1,6-bisphosphate. ATP + D-Fructose 6-phosphate <=> ADP + D-Fructose 1,6-bisphosphate (R00756, EC 2.7.1.11). Catalysed by ATP-dependent phosphofructokinase / diphosphate-dependent phosphofructokinase: M1P56_27465.
  D-Fructose 1,6-bisphosphate => D-Fructose 6-phosphate. D-Fructose 1,6-bisphosphate + H2O <=> D-Fructose 6-phosphate + Orthophosphate (R00762, EC 3.1.3.11). Catalysed by fructose-1,6-bisphosphatase II: glpX (M1P56_29195).
  D-Fructose 6-phosphate <=> D-Fructose 1,6-bisphosphate. Diphosphate + D-Fructose 6-phosphate <=> Orthophosphate + D-Fructose 1,6-bisphosphate (R00764, EC 2.7.1.90). Catalysed by ATP-dependent phosphofructokinase / diphosphate-dependent phosphofructokinase: M1P56_27465.
  D-Glyceraldehyde 3-phosphate <=> Glycerone phosphate (R01015, EC 5.3.1.1). Catalysed by triosephosphate isomerase (TIM): tpiA (M1P56_07335).
  D-Fructose 1-phosphate => D-Fructose 1,6-bisphosphate. ATP + D-Fructose 1-phosphate <=> ADP + D-Fructose 1,6-bisphosphate (R13203, EC 2.7.1.56). Catalysed by 1-phosphofructokinase: pfkB (M1P56_01940).
  D-Mannose => D-Mannose 6-phosphate. Protein N(pi)-phospho-L-histidine + D-Mannose <=> Protein histidine + D-Mannose 6-phosphate (R02630, EC 2.7.1.191). Catalysed by mannose PTS system EIIBCA component: M1P56_02965.
  D-Allose 6-phosphate <=> D-Allulose 6-phosphate (R09030, EC 5.3.1.6). Catalysed by ribose 5-phosphate isomerase B: M1P56_04485.

Modules complete in this genome
  GDP-Man biosynthesis, Fru-6P => GDP-Man (M01000)
